# Biosynthesis of nucleotide sugars - Bifidobacterium pullorum subsp. gallinarum
KEGG pathway bgx01250
Organism: Bifidobacterium pullorum subsp. gallinarum (Prokaryotes > Bacteria > Actinomycetota > Bifidobacterium)
Genes are placed on KEGG's reference pathway by orthology. The organism may not use every step.
Class: Pathway map

## UDP-MurNAc biosynthesis, Fru-6P => UDP-MurNAc (module M00995, complete in this genome)
Step 1: D-Fructose 6-phosphate => D-Glucosamine 6-phosphate. L-Glutamine + D-Fructose 6-phosphate <=> L-Glutamate + D-Glucosamine 6-phosphate (R00768, EC 2.6.1.16). Catalysed by glutamine---fructose-6-phosphate transaminase (isomerizing): glmS (ESN35_08055).
Step 2: D-Glucosamine 6-phosphate => alpha-D-Glucosamine 1-phosphate. alpha-D-Glucosamine 1-phosphate <=> D-Glucosamine 6-phosphate (R02060, EC 5.4.2.10). Catalysed by phosphoglucosamine mutase: ESN35_02370.
Step 3: alpha-D-Glucosamine 1-phosphate => N-Acetyl-alpha-D-glucosamine 1-phosphate. Acetyl-CoA + alpha-D-Glucosamine 1-phosphate <=> CoA + N-Acetyl-alpha-D-glucosamine 1-phosphate (R05332, EC 2.3.1.157). Catalysed by bifunctional UDP-N-acetylglucosamine pyrophosphorylase / glucosamine-1-phosphate N-acetyltransferase: glmU (ESN35_06380).
Step 4: N-Acetyl-alpha-D-glucosamine 1-phosphate => UDP-N-acetyl-alpha-D-glucosamine. UTP + N-Acetyl-alpha-D-glucosamine 1-phosphate <=> Diphosphate + UDP-N-acetyl-alpha-D-glucosamine (R00416, EC 2.7.7.23). Catalysed by bifunctional UDP-N-acetylglucosamine pyrophosphorylase / glucosamine-1-phosphate N-acetyltransferase: glmU.
Step 5: UDP-N-acetyl-alpha-D-glucosamine => UDP-N-acetyl-3-(1-carboxyvinyl)-D-glucosamine. Phosphoenolpyruvate + UDP-N-acetyl-alpha-D-glucosamine <=> UDP-N-acetyl-3-(1-carboxyvinyl)-D-glucosamine + Orthophosphate (R00660, EC 2.5.1.7). Catalysed by UDP-N-acetylglucosamine 1-carboxyvinyltransferase: murA (ESN35_01285).
Step 6: UDP-N-acetyl-3-(1-carboxyvinyl)-D-glucosamine => UDP-N-acetylmuramate. UDP-N-acetylmuramate + NAD+ <=> UDP-N-acetyl-3-(1-carboxyvinyl)-D-glucosamine + NADH + H+ (R03191, EC 1.3.1.98). Catalysed by UDP-N-acetylmuramate dehydrogenase: ESN35_09115. Alternatively: UDP-N-acetylmuramate + NADP+ <=> UDP-N-acetyl-3-(1-carboxyvinyl)-D-glucosamine + NADPH + H+ (R03192, EC 1.3.1.98). Catalysed by UDP-N-acetylmuramate dehydrogenase: ESN35_09115.

## UDP-Glc biosynthesis, Glc => UDP-Glc (module M00549, complete in this genome)
Step 1: alpha-D-Glucose => alpha-D-Glucose 6-phosphate. ATP + alpha-D-Glucose <=> ADP + alpha-D-Glucose 6-phosphate (R01786, EC 2.7.1.2). Catalysed by glucokinase: ESN35_03410. Alternatively: Polyphosphate + alpha-D-Glucose <=> Polyphosphate + alpha-D-Glucose 6-phosphate (R02189, EC 2.7.1.63). Catalysed by polyphosphate glucokinase: ESN35_07135.
Step 2: alpha-D-Glucose 6-phosphate => D-Glucose 1-phosphate. D-Glucose 1-phosphate <=> alpha-D-Glucose 6-phosphate (R00959, EC 5.4.2.2). Catalysed by phosphoglucomutase: ESN35_08765.
Step 3: D-Glucose 1-phosphate => UDP-glucose. UTP + D-Glucose 1-phosphate <=> Diphosphate + UDP-glucose (R00289, EC 2.7.7.9). Catalysed by UTP--glucose-1-phosphate uridylyltransferase: ESN35_05505.

## dTDP-L-Rha biosynthesis, Glc-1P => dTDP-L-Rha (module M00793, complete in this genome)
Step 1: D-Glucose 1-phosphate => dTDP-glucose. dTTP + D-Glucose 1-phosphate <=> Diphosphate + dTDP-glucose (R02328, EC 2.7.7.24). Catalysed by glucose-1-phosphate thymidylyltransferase: rfbA (ESN35_01415).
Step 2: dTDP-glucose => dTDP-4-oxo-6-deoxy-D-glucose. dTDP-glucose <=> dTDP-4-oxo-6-deoxy-D-glucose + H2O (R06513, EC 4.2.1.46). Catalysed by dTDP-glucose 4,6-dehydratase: rfbB (ESN35_01425).
Step 3: dTDP-4-oxo-6-deoxy-D-glucose <=> dTDP-4-dehydro-beta-L-rhamnose (R06514, EC 5.1.3.13). Catalysed by dTDP-4-dehydrorhamnose 3,5-epimerase/reductase: ESN35_01420.
Step 4: dTDP-4-dehydro-beta-L-rhamnose => dTDP-L-rhamnose. dTDP-L-rhamnose + NADP+ <=> dTDP-4-dehydro-beta-L-rhamnose + NADPH + H+ (R02777, EC 1.1.1.133). Catalysed by dTDP-4-dehydrorhamnose 3,5-epimerase/reductase: ESN35_01420.

## UDP-Gal biosynthesis, Gal => UDP-Gal (module M00554, complete in this genome)
Step 1: alpha-D-Galactose => alpha-D-Galactose 1-phosphate. ATP + alpha-D-Galactose <=> ADP + alpha-D-Galactose 1-phosphate (R01092, EC 2.7.1.6). Catalysed by galactokinase: galK (ESN35_02250).
Step 2: alpha-D-Galactose 1-phosphate => UDP-alpha-D-galactose. UDP-glucose + alpha-D-Galactose 1-phosphate <=> D-Glucose 1-phosphate + UDP-alpha-D-galactose (R00955, EC 2.7.7.12). Catalysed by UDPglucose--hexose-1-phosphate uridylyltransferase: galT (ESN35_02245), ESN35_08710.

## UDP-Galf biosynthesis, UDP-Glc => UDP-Galf (module M01004, complete in this genome)
Step 1: UDP-glucose <=> UDP-alpha-D-galactose (R00291, EC 5.1.3.2). Catalysed by UDP-glucose 4-epimerase: galE (ESN35_08545), galE (ESN35_08705).
Step 2: UDP-alpha-D-galactose <=> UDP-alpha-D-galactofuranose (R00505, EC 5.4.99.9). Catalysed by UDP-galactopyranose mutase: glf (ESN35_09840).

## Further reactions
  D-Glucose 1-phosphate => ADP-glucose. ATP + D-Glucose 1-phosphate <=> Diphosphate + ADP-glucose (R00948, EC 2.7.7.27). Catalysed by glucose-1-phosphate adenylyltransferase: glgC (ESN35_04700).
  alpha-D-Glucose 6-phosphate <=> D-Fructose 6-phosphate (R13199, EC 5.3.1.9). Catalysed by glucose-6-phosphate isomerase: ESN35_09485.
  UDP-L-arabinose <=> UDP-L-arabinofuranose (R09009, EC 5.4.99.9). Catalysed by UDP-galactopyranose mutase: glf.
  D-Fructose => D-Fructose 6-phosphate. ATP + D-Fructose <=> ADP + D-Fructose 6-phosphate (R00760, EC 2.7.1.4). Catalysed by fructokinase: ESN35_03385.

## Modules complete in this genome
  UDP-Glc biosynthesis, Glc => UDP-Glc (M00549)
  UDP-Gal biosynthesis, Gal => UDP-Gal (M00554)
  dTDP-L-Rha biosynthesis, Glc-1P => dTDP-L-Rha (M00793)
  UDP-GlcNAc biosynthesis, prokaryotes, Fru-6P => UDP-GlcNAc (M00909)
  UDP-MurNAc biosynthesis, Fru-6P => UDP-MurNAc (M00995)
  UDP-Galf biosynthesis, UDP-Glc => UDP-Galf (M01004)
